Pathway: ABC transporters - Listeria monocytogenes FSL R2-561
KEGG pathway lmg02010
Organism: Listeria monocytogenes FSL R2-561 (Prokaryotes > Bacteria > Bacilli > Listeria)
The steps and any description are KEGG's general ones. This genome's genes are matched to them by orthology.
Class: Environmental Information Processing > Membrane transport

[Interactions and regulation (reference wiring, genes placed by orthology)]
  Orthophosphate is linked to the complex of LMKG_02543 [pstB]/LMKG_02542 [pstB] + LMKG_02541 [pstA] + LMKG_02540 [pstC] + LMKG_02539 [pstS] (relation type not given).
  L-Glutamine is linked to the complex of LMKG_02449 [glnQ] + LMKG_02450 [glnH] (relation type not given).
  Teichoic acid is linked to the complex of LMKG_01845 [tagH] + LMKG_01846 [tagG] (relation type not given).
  Hemine is linked to the complex of LMKG_03042 [hrtA]/LMKG_02930 [hrtA] + LMKG_03204 [hrtB]/LMKG_02929 [hrtB] (relation type not given).
  Spermidine/Putrescine is linked to the complex of LMKG_01065 [potA] + LMKG_01064 [potB] + LMKG_01063 [potC] + LMKG_01062 [potD] (relation type not given).
  Molybdate is linked to the complex of LMKG_01884 [modC] + LMKG_01883 [modB] + LMKG_01882 [modA] (relation type not given).
  L-Cystine is linked to the complex of LMKG_02820 [tcyN] + LMKG_02819 [tcyM] + LMKG_02818 [tcyL] + LMKG_02817 [tcyK] (relation type not given).
  Bacitracin is linked to the complex of LMKG_02606 [bceA]/LMKG_00203 [bceA] + LMKG_00202 [bceB]/LMKG_02607 [bceB] (relation type not given).
  L-Arginine/L-Lysine/L-Histidine is linked to the complex of LMKG_00056 [artQ] + LMKG_00055 [artR] (relation type not given).
  Maltose/Maltodextrin is linked to LMKG_01644 [msmX] (relation type not given).
  Betaine/Choline/L-Proline is linked to the complex of LMKG_01910 [proV] + LMKG_01909 [proW] + LMKG_01908 [proX] (relation type not given).
  Betaine/Choline/L-Proline is linked to the complex of LMKG_00787 [opuA]/LMKG_00794 [opuA] + LMKG_00790 [opuBD]/LMKG_00788 [opuBD] + LMKG_00793 [opuC]/LMKG_00789 [opuC] (relation type not given).
  Galactose oligosaccharide/Cyclomaltodextrin/Maltodextrin is linked to the complex of LMKG_01644 [msmX] + LMKG_00193 [ganQ] + LMKG_00192 [ganP] + LMKG_00191 [cycB] (relation type not given).
  Melibiose/Raffinose/Isomaltotriose is linked to LMKG_01644 [msmX] (relation type not given).
  Mannitol/D-Sorbitol is linked to LMKG_01644 [msmX] (relation type not given).
  D-Methionine is linked to the complex of LMKG_01637 [metN]/LMKG_02723 [metN] + LMKG_01638 [metI]/LMKG_02724 [metI] + LMKG_01636 [metQ]/LMKG_02725 [metQ] (relation type not given).
  Sucrose/Maltose/alpha,alpha-Trehalose is linked to LMKG_01644 [msmX] (relation type not given).
  Aldotetraouronic acid is linked to the complex of LMKG_00318 [lplC] + LMKG_03195 [lplB] + LMKG_00319 [lplA] (relation type not given).
  Oligopeptide is linked to the complex of LMKG_00117 [oppF] + LMKG_00116 [oppD] + LMKG_00115 [oppC] + LMKG_00114 [oppB] + LMKG_00113 [oppA] (relation type not given).
  Cellobiose is linked to LMKG_01644 [msmX] (relation type not given).
  alpha-1,5-L-Arabinobiose/alpha-1,5-L-Arabinotriose/alpha-1,5-L-Arabinotetraose is linked to LMKG_01644 [msmX] (relation type not given).
  Chitobiose is linked to LMKG_01644 [msmX] (relation type not given).
  Manganese is linked to the complex of LMKG_00488 [mntA] + LMKG_00489 [mntB] + LMKG_00490 [mntC] (relation type not given).
  D-Glucose/D-Mannose is linked to LMKG_01644 [msmX] (relation type not given).
  Adenosine/Inosine/Uridine is linked to the complex of LMKG_00828 [bmpA] + LMKG_00825 [nupC] + LMKG_00827 [nupA] + LMKG_00826 [nupB] (relation type not given).
  Zinc cation is linked to the complex of LMKG_03067 [znuC]/LMKG_00768 [znuC] + LMKG_03066 [znuB]/LMKG_00769 [znuB] + LMKG_03068 [znuA]/LMKG_02966 [znuA] (relation type not given).
  Cobalt ion is linked to the complex of LMKG_01722 [cbiQ] + LMKG_01724 [cbiM] + LMKG_01721 [cbiO] + LMKG_01723 [cbiN] (relation type not given).
  Nickel is linked to the complex of LMKG_01722 [cbiQ] + LMKG_01724 [cbiM] + LMKG_01721 [cbiO] (relation type not given).
  Biotin is linked to LMKG_01294 [bioY] (relation type not given).
  Biotin is linked to the complex of LMKG_02908 [ecfT]/LMKG_02868 [ecfT] + LMKG_03219 [ecfA1] + LMKG_01294 [bioY] + LMKG_02907 [ecfA2] (relation type not given).

[Genes]
  LMKG_01882: molybdenum ABC transporter [K02020]
  LMKG_01883: molybdenum ABC transporter [K02018]
  LMKG_01884: molybdenum ABC transporter [K02017; EC 7.3.2.5]
  LMKG_01062: spermidine/putrescine ABC transporter [K11069]
  LMKG_01063: spermidine/putrescine ABC transporter permease [K11070]
  LMKG_01064: spermidine/putrescine ABC transporter [K11071]
  LMKG_01065: spermidine/putrescine import ATP-binding protein potA [K11072; EC 7.6.2.11]
  LMKG_01908: glycine betaine/L-proline ABC transporter [K02002]
  LMKG_01909: glycine betaine/L-proline ABC transporter [K02001]
  LMKG_01910: glycine betaine/L-proline ABC transporter [K02000; EC 7.6.2.9]
  LMKG_00793: glycine betaine/carnitine/choline ABC transporter [K05845]
  LMKG_00789: substrate binding protein OpuCC [K05845]
  LMKG_00790: osmotically activated L-carnitine/choline ABC transporter, permease OpuCD [K05846]
  LMKG_00788: osmotically activated L-carnitine/choline ABC transporter, permease OpuCB [K05846]
  LMKG_00787: osmotically activated L-carnitine/choline ABC transporter, ATP-binding protein OpuCA [K05847; EC 7.6.2.9]
  LMKG_00794: L-proline Glycine Betaine ABC transport ATP-binding protein [K05847; EC 7.6.2.9]
  LMKG_01644: sugar ABC transporter [K10112; EC 7.5.2.-]
  LMKG_00191: maltose/maltodextrin ABC transporter [K15770]
  LMKG_00192: maltose/maltodextrin ABC transporter [K15771]
  LMKG_00193: maltose/maltodextrin ABC transporter [K15772]
  LMKG_00319: ABC transporter [K17318]
  LMKG_03195: conserved hypothetical protein [K17319]
  LMKG_00318: sugar transport system [K17320]
  LMKG_00828: surface antigen [K07335]
  LMKG_00826: conserved hypothetical protein [K23535]
  LMKG_00825: sugar ABC transporter [K23536]
  LMKG_00827: ABC transporter [K23537]
  LMKG_02539: phosphate ABC transporter [K02040]
  LMKG_02540: phosphate ABC transporter [K02037]
  LMKG_02541: phosphate ABC transporter [K02038]
  LMKG_02543: phosphate import ATP-binding protein pstB 1 [K02036; EC 7.3.2.1]
  LMKG_02542: phosphate ABC transporter [K02036; EC 7.3.2.1]
  LMKG_02450: glutamine ABC transporter [K10036]
  LMKG_02449: glutamine ABC transporter [K10038; EC 7.4.2.1]
  LMKG_02817: amino acid ABC transporter [K16957]
  LMKG_02818: amino acid ABC transporter [K16958]
  LMKG_02819: amino acid ABC transporter [K16959]
  LMKG_02820: amino acid ABC transporter [K16960; EC 7.4.2.1]
  LMKG_00056: amino acid ABC transporter, amino acid-binding/permease [K17077]
  LMKG_00055: conserved hypothetical protein [K23060; EC 7.4.2.1]
  LMKG_01636: D-methionine ABC transporter [K02073]
  LMKG_02725: ABC transporter [K02073]
  LMKG_01638: D-methionine transport system permease MetI [K02072]
  LMKG_02724: ABC transporter [K02072]
  LMKG_01637: methionine import ATP-binding protein metN 1 [K02071]
  LMKG_02723: methionine import ATP-binding protein metN 2 [K02071]
  LMKG_00113: peptide binding protein OppA [K15580]
  LMKG_00114: oligopeptide ABC transporter [K15581]
  LMKG_00115: oligopeptide ABC transporter [K15582]
  LMKG_00116: oligopeptide transport ATP-binding protein oppD [K15583]
  LMKG_00117: oligopeptide transport ATP-binding protein oppF [K10823]
  LMKG_00490: manganese-binding lipoprotein mntA [K19975]
  LMKG_00489: manganese transport system membrane protein mntC [K19976]
  LMKG_00488: manganese transport system ATP-binding protein mntB [K19973; EC 7.2.2.5]
  LMKG_03068: zinc ABC transporter [K09815]
  LMKG_02966: conserved hypothetical protein [K09815]
  LMKG_03066: zinc ABC transporter [K09816]
  LMKG_00769: zinc ABC transporter [K09816]
  LMKG_03067: zinc ABC transporter [K09817; EC 7.2.2.20]
  LMKG_00768: zinc uptake system ATP-binding protein zurA [K09817; EC 7.2.2.20]
  LMKG_01723: cobalt transporter CbiN [K02009]
  LMKG_01724: cobalamin biosynthesis protein CbiM [K02007]
  LMKG_01722: cobalt transporter CbiQ [K02008]
  LMKG_01721: cobalt import ATP-binding protein CbiO [K02006]
  LMKG_01294: BioY family protein [K03523]
  LMKG_02908: cobalt ABC transporter [K16785]
  LMKG_02868: cobalt transporter [K16785]
  LMKG_03219: cobalt ABC transporter [K16786; EC 7.-.-.-]
  LMKG_02907: cobalt transporter ATP-binding subunit [K16787; EC 7.-.-.-]
  LMKG_01937: ABC transporter [K11051]
  LMKG_01938: ABC transporter [K11050]
  LMKG_01846: techoic acid ABC transporter [K09692]
  LMKG_01845: teichoic acids export ATP-binding protein tagH [K09693; EC 7.5.2.4]
  LMKG_03204: ABC transporter [K09813]
  LMKG_02929: ABC transporter [K09813]
  LMKG_03042: ABC transporter [K09814; EC 7.6.2.-]
  LMKG_02930: ABC transporter [K09814; EC 7.6.2.-]
  LMKG_00202: ABC transporter [K11632]
  LMKG_02607: ABC transporter [K11632]
  LMKG_02606: ABC transporter [K11631]
  LMKG_00203: ABC transporter [K11631]
  LMKG_02532: cell division protein FtsX [K09811]
  LMKG_02531: cell division transporter, ATP-binding protein FtsE [K09812]
  LMKG_00068: conserved hypothetical protein [K16919]
  LMKG_02069: conserved hypothetical protein [K16919]
  LMKG_00067: ABC transporter [K16921]
  LMKG_02068: ABC transporter [K16921]
  LMKG_00547: ABC transporter [K18889]
  LMKG_02217: ABC transporter [K18889]
  LMKG_00548: ABC transporter [K18890]
  LMKG_02218: ABC transporter [K18890]
  LMKG_02093: ABC transporter [K18104; EC 7.6.2.2]
  LMKG_02087: ABC transporter [K18891]
  LMKG_02086: ABC transporter [K18892]
  LMKG_01285: ABC transporter [K18887]
  LMKG_01284: ABC transporter [K18888]
  LMKG_02123: ABC transporter, ATP-binding protein [K16012]
  LMKG_02122: transport ATP-binding protein [K16013]
  LMKG_02372: ABC transporter [K18231]
